One subsystem of Path2Models BMID000000141737, a genome-scale metabolic model of Francisella tularensis subsp. holarctica (strain FTNF002-00 / FTA): 1 reaction and 4 genes.
The model assigns no subsystems; reactions are grouped by the KEGG pathway of their KEGG reaction, so a group may be only a fragment of its pathway. Arrows are two-way because the pipeline did not curate directions.

1. Acetyl-CoA:carbon-dioxide ligase (ADP-forming), EC 6.4.1.2
   H(+) + malonyl-CoA(5-) + ADP + phosphate <-> acetyl-CoA(4-) + ATP + bicarbonate  (intracellular)
   Genes: FTA_0313 or FTA_1384 or FTA_1677 or FTA_1678

Genes: FTA_0313, FTA_1384, FTA_1677, FTA_1678

Subsystem: Aflatoxin biosynthesis